Phospholipid Biosynthesis CL(10:0/16:1(9Z)/10:0/16:1(9Z)) (SMP0561028)

Organism: Vibrio fluvialis 560
Category: Metabolite Pathway / Metabolic
Propagated by homology from SMP0001767

Summary
Phospholipids are membrane components in E. coli. The major phospholipids of E. coli are phosphatidylethanolamine, phosphatidylglycerol, and cardiolipin. All phospholipids contain sn-glycerol-3-phosphate esterified with fatty acids at the sn-1 and sn-2 positions. The reaction starts from a glycerone phosphate (dihydroxyacetone phosphate) produced in glycolysis. The glycerone phosphate is transformed into an sn-glycerol 3-phosphate (glycerol 3 phosphate) by NADPH-driven glycerol-3-phosphate dehydrogenase. sn-Glycerol 3-phosphate is transformed to a 1-acyl-sn-glycerol 3-phosphate (lysophosphatidic acid). This can be achieved by an sn-glycerol-3-phosphate acyltransferase that interacts either with a long-chain acyl-CoA or with an acyl-[acp]. The 1-acyl-sn-glycerol 3-phosphate is transformed into a 1,2-diacyl-sn-glycerol 3-phosphate (phosphatidic acid) through a 1-acylglycerol-3-phosphate O-acyltransferase. This compound is then converted into a CPD-diacylglycerol through a CTP phosphatidate cytididyltransferase. CPD-diacylglycerol can be transformed either into an L-1-phosphatidylserine or an L-1-phosphatidylglycerol-phosphate through a phosphatidylserine synthase or a phosphatidylglycerophosphate synthase, respectively. The L-1-phosphatidylserine transforms into L-1-phosphatidylethanolamine through a phosphatidylserine decarboxylase. On the other hand, L-1-phosphatidylglycerol-phosphate gets transformed into an L-1-phosphatidyl-glycerol through a phosphatidylglycerophosphatase. These 2 products combine to produce a cardiolipin and an ethanolamine. The L-1 phosphatidyl-glycerol can also interact with cardiolipin synthase resulting in a glycerol and a cardiolipin.